Path2Models BMID000000141579: Biosynthesis of unsaturated fatty acids
Organism: Pseudomonas entomophila (strain L48)
22 reactions and 22 genes.
The model assigns no subsystems; reactions are grouped by the KEGG pathway of their KEGG reaction, so a group may be only a fragment of its pathway. Arrows are two-way because the pipeline did not curate directions.

reaction | equation | compartment | EC | gene rule | PMID
MNXR148_i: R07764 | H2O + (2E)-Octadecenoyl-[acp] <=> 3-Hydroxyoctadecanoyl-[acp] | intracellular | 4.2.1.134 | fabZ [PSEEN4209] | -
MNXR192_i: R07763 | H(+) + 3-Oxostearoyl-[acp] + NADPH <=> 3-Hydroxyoctadecanoyl-[acp] + NADP(+) | intracellular | 1.1.1.100 | fabG [PSEEN0346] or PSEEN_RS03095 [PSEEN0663] or PSEEN_RS07220 [PSEEN1557] or fabG [PSEEN1618] or PSEEN_RS12010 [PSEEN2587] or PSEEN_RS14400 [PSEEN3111] | -
MNXR60504_i: R07759 | H(+) + 3-oxooctadecanoyl-CoA(4-) + NADPH <=> 3-hydroxyoctadecanoyl-CoA(4-) + NADP(+) | intracellular | 1.1.1.-, 1.1.1.211, 1.1.1.330 | fabG [PSEEN0346] or PSEEN_RS03095 [PSEEN0663] or PSEEN_RS07220 [PSEEN1557] or fabG [PSEEN1618] or PSEEN_RS12010 [PSEEN2587] or PSEEN_RS14400 [PSEEN3111] | -
MNXR55317_i: R07760 | H2O + trans-2-octadecenoyl-CoA(4-) <=> 3-hydroxyoctadecanoyl-CoA(4-) | intracellular | 4.2.1.-, 4.2.1.134, 4.2.1.17, 4.2.1.74 | - | -
MNXR36453_i: R07762 | CO(2) + 3-Oxostearoyl-[acp] + holo-[acyl-carrier protein] <=> carboxyacetyl-[acyl-carrier protein] + palmitoyl-[acyl-carrier protein] | intracellular | 2.3.1.179, 2.3.1.199, 2.3.1.41 | PSEEN_RS01580 [PSEEN0345] or fabF [PSEEN1621] or PSEEN_RS01595 [PSEEN0348] or fabB [PSEEN3623] | -
MNXR44311_i: R07951 | H2O + (2E,6Z,9Z,12Z,15Z,18Z)-Tetracosahexa-2,6,9,12,15,18-enoyl-CoA <=> (6Z,9Z,12Z,15Z,18Z)-3-Hydroxytetracosapenta-6,9,12,15,18-enoyl-CoA | intracellular | 4.2.1.- | fadB [PSEEN3728] | -
MNXR60725_i: R08273 | H2O + (13Z,16Z)-Docosadi-13,16-enoyl-CoA <=> 2 H(+) + CoA + 13,16-Docosadienoic acid | intracellular | 3.1.2.- | PSEEN_RS25480 [PSEEN5508] | -
MNXR1988_i: Palmitoyl-CoA hydrolase | H2O + palmitoyl-CoA <=> H(+) + palmitate + CoA | intracellular | 3.1.2.2, 3.1.2.22 | PSEEN_RS25325 [PSEEN5475] or tesB [PSEEN0725] or PSEEN_RS08790 [PSEEN1886] or PSEEN_RS11815 [PSEEN2544] or fadD1 [PSEEN3973] or fadD2 [PSEEN3975] | -
MNXR1990_i: Stearoyl-CoA hydrolase | H2O + stearoyl-CoA(4-) <=> H(+) + CoA + stearate | intracellular | 3.1.2.2, 3.1.2.20 | tesB [PSEEN0725] or PSEEN_RS08790 [PSEEN1886] | -
MNXR60689_i: R08188 | H(+) + CoA + nervonate <=> (Z)-15-tetracosenoyl-CoA + H2O | intracellular | 3.1.2.- | PSEEN_RS25480 [PSEEN5508] | -
MNXR60688_i: R08187 | H(+) + erucate + CoA <=> (13Z)-docos-13-enoyl-CoA + H2O | intracellular | 3.1.2.- | PSEEN_RS25480 [PSEEN5508] | -
MNXR60687_i: R08186 | H(+) + CoA + gondoate <=> (11Z)-eicos-11-enoyl-CoA + H2O | intracellular | 3.1.2.- | PSEEN_RS25480 [PSEEN5508] | -
MNXR60686_i: R08185 | H(+) + CoA + lignocerate <=> tetracosanoyl-CoA + H2O | intracellular | 3.1.2.- | PSEEN_RS25480 [PSEEN5508] | -
MNXR60685_i: R08184 | H(+) + CoA + behenate <=> behenoyl-CoA + H2O | intracellular | 3.1.2.- | PSEEN_RS25480 [PSEEN5508] | -
MNXR60691_i: R08191 | H2O + (7Z,10Z,13Z,16Z)-Docosatetraenoyl-CoA <=> 2 H(+) + CoA + adrenic acid | intracellular | 3.1.2.- | PSEEN_RS25480 [PSEEN5508] | -
MNXR17916_i: R08190 | H2O + (11Z,14Z)-icosa-11,14-dienoyl-CoA <=> H(+) + eicosadienoate + CoA | intracellular | 3.1.2.- | PSEEN_RS25480 [PSEEN5508] | -
MNXR60690_i: R08189 | H2O + (7Z,10Z,13Z,16Z,19Z)-Docosapentaenoyl-CoA <=> 2 H(+) + CoA + all-cis-7,10,13,16,19-docosapentaenoate | intracellular | 3.1.2.- | PSEEN_RS25480 [PSEEN5508] | -
MNXR60692_i: R08192 | H2O + eicosatrienoyl-CoA <=> H(+) + CoA + eicosatrienoate | intracellular | 3.1.2.- | PSEEN_RS25480 [PSEEN5508] | -
MNXR59480_i: Acyl-[acyl-carrier-protein],hydrogen-donor:oxygen oxidoreductase | Oleoyl-[acyl-carrier protein] + 2 H2O + an oxidized electron acceptor <=> Octadecanoyl-[acyl-carrier protein] + AH2 + dioxygen | intracellular | 1.14.19.2 | PSEEN_RS25570 [PSEEN5527] | -
MNXR14994_i: steroyl-CoA,hydrogen-donor:oxygen oxidoreductase | 2 H(+) + 2 ferrocytochrome b5 + stearoyl-CoA(4-) + dioxygen <=> 2 ferricytochrome b5 + 2 H2O + oleoyl-CoA(4-) | intracellular | 1.14.19.1 | PSEEN_RS25570 [PSEEN5527] or MetaCyc_GJB8_175_MONOMER or MetaCyc_GJB8_2638_MONOMER or MetaCyc_GJB8_5253_MONOMER | -
MNXR1991_i: Oleoyl-CoA hydrolase | H2O + oleoyl-CoA(4-) <=> H(+) + CoA + oleate | intracellular | 3.1.2.-, 3.1.2.2, 3.1.2.20 | tesB [PSEEN0725] or PSEEN_RS08790 [PSEEN1886] | -
MNXR44302_i: R07935 | H2O + (2E,6Z,9Z,12Z,15Z,18Z,21Z)-Tetracosahepta-2,6,9,12,15,18,21-enoyl- CoA <=> (6Z,9Z,12Z,15Z,18Z,21Z)-3-Hydroxytetracosahexa-6,9,12,15,18,21- enoyl-CoA | intracellular | 4.2.1.-, 4.2.1.74 | fadB [PSEEN3728] | -

Genes: fabZ, PSEEN_RS01580, fabF, PSEEN_RS01595, fabB, fabG, PSEEN_RS03095, PSEEN_RS07220, PSEEN_RS12010, PSEEN_RS14400, fadB, PSEEN_RS25480, PSEEN_RS25325, tesB, PSEEN_RS08790, PSEEN_RS11815, fadD1, fadD2, PSEEN_RS25570, MetaCyc_GJB8_175_MONOMER, MetaCyc_GJB8_2638_MONOMER, MetaCyc_GJB8_5253_MONOMER